# De Novo Triacylglycerol Biosynthesis TG(8:0/a-13:0/16:0) (PW163780)

Organism: Bos taurus
Category: Metabolic
Propagated by homology from PW038280

## Reactions among these elements
1. Dihydroxyacetone phosphate + NADH => Glycerol 3-phosphate + NAD; enzyme: Glycerol-3-phosphate dehydrogenase [NAD(+)], cytoplasmic (GPD1)
2. Octanoyl-CoA + Glycerol 3-phosphate => Coenzyme A + LysoPA(8:0/0:0); enzyme: Glycerol-3-phosphate acyltransferase (GNPAT)
3. LysoPA(8:0/0:0) + Anteisotridecanoyl-CoA => Coenzyme A + PA(8:0/a-13:0); enzyme: 1-Acyl-sn-glycerol-3-phosphate acyltransferase (AGPAT1)
4. PA(8:0/a-13:0) + Water => DG(8:0/a-13:0/0:0) + Phosphate; enzyme: Phosphatidate phosphatase

## Proteins
Glycerol-3-phosphate dehydrogenase [NAD(+)], cytoplasmic (GPD1, Q5EA88)

## Metabolites
Anteisotridecanoyl-CoA; Coenzyme A; DG(8:0/a-13:0/0:0); Dihydroxyacetone phosphate; Glycerol 3-phosphate; Hydrogen Ion; LysoPA(8:0/0:0); NAD; NADH; Octanoyl-CoA; PA(8:0/a-13:0); Phosphate; TG(8:0/a-13:0/16:0); Water

## Summary
A triglyceride (TG, triacylglycerol, TAG, or triacylglyceride) is an ester derived from glycerol and three fatty acids. Triglycerides are the main constituents of body fat in humans and other animals, as well as vegetable fat. They are also present in the blood to enable the bidirectional transference of adipose fat and blood glucose from the liver, and are a major component of human skin oils. (Wikipedia) De novo biosynthesis of triglycerides is also known as the phosphatidic acid pathway, and it is mainly associated with the liver and adipose tissue. All membrane-localized enzymes are coloured dark green in the image. First, dihydroxyacetone phosphate (or glycerone phosphate) from glycolysis is used by the cytosolic enzyme glycerol-3-phosphate dehydrogenase [NAD(+)] to synthesize sn-glycerol 3-phosphate. Second, the mitochondrial outer membrane enzyme glycerol-3-phosphate acyltransferase esterifies an acyl-group to the sn-1 position of sn-glycerol 3-phosphate to form 1-acyl-sn-glycerol 3-phosphate (lysophosphatidic acid or LPA). The next three steps are localized to the endoplasmic reticulum membrane. The enzyme 1-acyl-sn-glycerol-3-phosphate acyltransferase converts LPA into phosphatidic acid (1,2-diacyl-sn-glycerol 3-phosphate) by esterifying an acyl-group to the sn-2 position of the glycerol backbone. Next, magnesium-dependent phosphatidate phosphatase catalyzes the conversion of phosphatidic acid into diacylglycerol. Last, the enzyme diacylglycerol O-acyltransferase synthesizes triacylglycerol from diacylglycerol and a fatty acyl-CoA.